De Novo Triacylglycerol Biosynthesis TG(14:0/18:0/20:1(11Z)) (SMP0064043, PW065053)

Organism: Mus musculus
Category: Metabolic

Summary:
A triglyceride (TG, triacylglycerol, TAG, or triacylglyceride) is an ester derived from glycerol and three fatty acids. Triglycerides are the main constituents of body fat in humans and other animals, as well as vegetable fat. They are also present in the blood to enable the bidirectional transference of adipose fat and blood glucose from the liver, and are a major component of human skin oils (Wikipedia). De novo biosynthesis of triglycerides is also known as the phosphatidic acid pathway, and it is mainly associated with the liver and adipose tissue. All membrane-localized enzymes are coloured dark green in the image. First, dihydroxyacetone phosphate (or glycerone phosphate) from glycolysis is used by the cytosolic enzyme glycerol-3-phosphate dehydrogenase [NAD(+)] to synthesize sn-glycerol 3-phosphate. Second, the mitochondrial outer membrane enzyme glycerol-3-phosphate acyltransferase esterifies an acyl-group to the sn-1 position of sn-glycerol 3-phosphate to form 1-acyl-sn-glycerol 3-phosphate (lysophosphatidic acid or LPA). The next three steps are localized to the endoplasmic reticulum membrane. The enzyme 1-acyl-sn-glycerol-3-phosphate acyltransferase converts LPA into phosphatidic acid (1,2-diacyl-sn-glycerol 3-phosphate) by esterifying an acyl-group to the sn-2 position of the glycerol backbone. Next, magnesium-dependent phosphatidate phosphatase catalyzes the conversion of phosphatidic acid into diacylglycerol. Last, the enzyme diacylglycerol O-acyltransferase synthesizes triacylglycerol from diacylglycerol and a fatty acyl-CoA.

Steps:
1. NADH + Dihydroxyacetone phosphate + Hydrogen Ion => NAD + Glycerol 3-phosphate; catalysed by Glycerol-3-phosphate dehydrogenase [NAD(+)], cytoplasmic (Gpd1)
2. Tetradecanoyl-CoA + Glycerol 3-phosphate => Coenzyme A + LPA(14:0/0:0); catalysed by Glycerol-3-phosphate acyltransferase 1, mitochondrial (Gpam)
3. Transport: LPA(14:0/0:0) [Mitochondrial Outer Membrane] => LPA(14:0/0:0) [Endoplasmic Reticulum Membrane]
4. Stearoyl-CoA + LPA(14:0/0:0) => Coenzyme A + PA(14:0/18:0); catalysed by 1-acyl-sn-glycerol-3-phosphate acyltransferase beta (Agpat2)
5. Water + PA(14:0/18:0) => DG(14:0/18:0/0:0) + Phosphate; catalysed by Phosphatidate phosphatase LPIN1 (Lpin1)
6. DG(14:0/18:0/0:0) + Gondoyl-CoA => Coenzyme A + TG(14:0/18:0/20:1(11Z)); catalysed by Diacylglycerol O-acyltransferase 1 (Dgat1)

Linked pathways:
Glycolysis via Dihydroxyacetone phosphate

Proteins:
Diacylglycerol O-acyltransferase 1 (Dgat1, Q9Z2A7); Glycerol-3-phosphate acyltransferase 1, mitochondrial (Gpam, Q61586); Phosphatidate phosphatase LPIN1 (Lpin1, Q91ZP3); 1-acyl-sn-glycerol-3-phosphate acyltransferase beta (Agpat2, Q8K3K7); Glycerol-3-phosphate dehydrogenase [NAD(+)], cytoplasmic (Gpd1, P13707)

Metabolites:
Coenzyme A; DG(14:0/18:0/0:0); Dihydroxyacetone phosphate; Glycerol 3-phosphate; Gondoyl-CoA; Hydrogen Ion; LPA(14:0/0:0); NAD; NADH; PA(14:0/18:0); Phosphate; Stearoyl-CoA; TG(14:0/18:0/20:1(11Z)); Tetradecanoyl-CoA; Water